Fatty Acid Metabolism in an organism or community that the file does not name
Subsystem of 11172 (SBRG/Pseudomonas_putida_GEMs), a genome-scale metabolic model of an organism or community that the file does not name. It holds 140 reactions and 13 genes.
The model file names no subsystems; reactions are grouped by the subsystem or pathway that their identifiers have in BiGG, VMH, KEGG or MetaCyc, so a group may be only a fragment of its pathway.

1. acyl CoA dehydrogenase acyl CoA dehydrogenase oleicyl CoA C181d9, EC 1.3.99.2
   FAD + Octadecenoyl-CoA (n-C18:1CoA) ⇌ FADH2 + Trans cis octadeca 2 9 dienoyl CoA  (cytosol)
   Genes: PP_1893

2. 3 hydroxyacyl CoA dehydratase 3 hydroxy 9Z octadecenyl CoA, EC 4.2.1.17
   S 3 hydroxy 9Z octadecenyl CoA ⇌ H2O + Trans cis octadeca 2 9 dienoyl CoA  (cytosol)
   Genes: PP_2136 or PP_2217

3. 3 hydroxyacyl CoA dehydratase 3 hydroxy 11Z octadecenyl CoA, EC 4.2.1.17
   3 hydroxy 11Z octadecenyl CoA ⇌ H2O + Trans cis octadeca 2 11 dienoyl CoA  (cytosol)
   Genes: PP_2136 or PP_2217

4. acyl CoA dehydrogenase vaccenyl CoA, EC 1.3.99.2
   FAD + Vaccenyl coenzyme A ⇌ FADH2 + Trans cis octadeca 2 11 dienoyl CoA  (cytosol)
   Genes: PP_1893

5. 3 hydroxyacyl CoA dehydratase 3 hydroxy 9Z hexadecenyl CoA, EC 4.2.1.17
   S 3 hydroxy 9Z hexadecenyl CoA ⇌ H2O + (E)-hexadec-2-enoyl-CoA  (cytosol)
   Genes: PP_2136 or PP_2217

6. acyl CoA dehydrogenase cis hexadec 9 enoyl CoA, EC 1.3.99.2
   FAD + Hexadecenoyl-CoA (n-C16:1CoA) ⇌ FADH2 + (E)-hexadec-2-enoyl-CoA  (cytosol)
   Genes: PP_1893

7. 3 hydroxyacyl CoA dehydratase 3 hydroxy 7Z tetradecenyl CoA, EC 4.2.1.17
   S 3 hydroxy 7Z tetradecenyl CoA ⇌ H2O + Trans cis tetradeca 2 7 dienoyl CoA  (cytosol)
   Genes: PP_2136 or PP_2217

8. acyl CoA dehydrogenase cis tetradec 7 enoyl CoA, EC 1.3.99.2
   FAD + Tetradecenoyl-CoA (n-C14:1CoA) ⇌ FADH2 + Trans cis tetradeca 2 7 dienoyl CoA  (cytosol)
   Genes: PP_1893

9. 3 hydroxyacyl CoA dehydratase 3 hydroxy 5Z dodedecenyl CoA, EC 4.2.1.17
   S 3 hydroxy 5Z dodedecenyl CoA ⇌ Trans cis dodedeca 2 5 dienoyl CoA + H2O  (cytosol)
   Genes: PP_2136 or PP_2217

10. acyl CoA dehydrogenase cis dodedec 5 enoyl CoA C121d5, EC 1.3.99.2
   Cis dodedec 5 enoyl CoA + FAD ⇌ Trans cis dodedeca 2 5 dienoyl CoA + FADH2  (cytosol)
   Genes: PP_1893

11. 3 hydroxyacyl CoA dehydratase 3 hydroxy 7Z hexadecenyl CoA, EC 4.2.1.17
   S 3 hydroxy 7Z hexadecenyl CoA ⇌ H2O + Trans cis hexadeca 2 7 dienoyl CoA  (cytosol)
   Genes: PP_2136 or PP_2217

12. acyl CoA dehydrogenase cis hexadec 7 enoyl CoA, EC 1.3.99.2
   FAD + Cis hexadec 7 enoyl CoA ⇌ FADH2 + Trans cis hexadeca 2 7 dienoyl CoA  (cytosol)
   Genes: PP_1893

13. 3 hydroxyacyl CoA dehydratase 3 hydroxy 5Z tetradecenyl CoA, EC 4.2.1.17
   3-hydroxy-(5Z)-dodecenoyl-CoA ⇌ H2O + Trans cis tetradeca 2 5 dienoyl CoA  (cytosol)
   Genes: PP_2136 or PP_2217

14. acyl CoA dehydrogenase cis tetradec 5 enoyl CoA, EC 1.3.99.2
   FAD + Cis tetradec 5 enoyl CoATetradecenoyl CoA n C141d5CoA ⇌ FADH2 + Trans cis tetradeca 2 5 dienoyl CoA  (cytosol)
   Genes: PP_1893

15. 3 hydroxyacyl CoA dehydratase 3 hydroxy 6Z octadecenyl CoA, EC 4.2.1.17
   S 3 hydroxy 6Z octadecenyl CoA ⇌ H2O + Trans cis octadeca 2 6 dienoyl CoA  (cytosol)
   Genes: PP_2136 or PP_2217

16. acyl CoA dehydrogenase petroselenyl CoA, EC 1.3.99.2
   FAD + Petroselenic coenzyme A ⇌ FADH2 + Trans cis octadeca 2 6 dienoyl CoA  (cytosol)
   Genes: PP_1893

17. 3 hydroxyacyl CoA dehydratase 3 hydroxy 4Z hexadecenyl CoA, EC 4.2.1.17
   S 3 hydroxy 4Z hexadecenyl CoA ⇌ H2O + Trans cis hexadeca 2 4 dienoyl CoA  (cytosol)
   Genes: PP_2136 or PP_2217

18. acyl CoA dehydrogenase cis hexadec 4 enoyl CoA, EC 1.3.99.2
   FAD + Cis hexadec 4 enoyl CoA ⇌ FADH2 + Trans cis hexadeca 2 4 dienoyl CoA  (cytosol)
   Genes: PP_1893

19. 3 hydroxyacyl CoA dehydratase 3 hydroxy 9Z 12Z octadec dienyl CoA, EC 4.2.1.17
   S 3 hydroxy 9Z 12Z octadecedienyl CoA ⇌ H2O + Trans cis cis octadeca 2 9 12 trienoyl CoA  (cytosol)
   Genes: PP_2136 or PP_2217

20. acyl CoA dehydrogenase linoleic coenzyme A, EC 1.3.99.2
   FAD + Linoleic coenzyme A ⇌ FADH2 + Trans cis cis octadeca 2 9 12 trienoyl CoA  (cytosol)
   Genes: PP_1893

21. 3 hydroxyacyl CoA dehydratase 3 hydroxy 7Z 10Z hexadec dienyl CoA, EC 4.2.1.17
   3-hydroxy-(7Z,10Z)-hexadecadienoyl-CoA ⇌ H2O + Trans cis cis hexadeca 2 7 10 trienoyl CoA  (cytosol)
   Genes: PP_2136 or PP_2217

22. acyl CoA dehydrogenase cis cis hexadec 7 10 dienoyl CoA, EC 1.3.99.2
   FAD + Cis cis hexadec 7 10 dienoyl CoA ⇌ FADH2 + Trans cis cis hexadeca 2 7 10 trienoyl CoA  (cytosol)
   Genes: PP_1893

23. 3 hydroxyacyl CoA dehydratase 3 hydroxy 5Z 8Z tetradec dienyl CoA, EC 4.2.1.17
   S 3 hydroxy 5Z 8Z tetradecedienyl CoA ⇌ H2O + Trans cis cis tetradec 2 5 8 trienoyl CoA  (cytosol)
   Genes: PP_2136 or PP_2217

24. acyl CoA dehydrogenase cis cis tetradec 5 8 dienoyl CoA, EC 1.3.99.2
   FAD + Cis cis tetradec 5 8 dienoyl CoA ⇌ FADH2 + Trans cis cis tetradec 2 5 8 trienoyl CoA  (cytosol)
   Genes: PP_1893

25. 3 hydroxyacyl CoA dehydratase 3 hydroxy 6Z dodedecenyl CoA, EC 4.2.1.17
   S 3 hydroxy 6Z dodedecenyl CoA ⇌ Trans cis dodedec 2 6 dienoyl CoA + H2O  (cytosol)
   Genes: PP_2136 or PP_2217

26. 3 hydroxyacyl CoA dehydratase 3 hydroxy 4Z decenyl CoA, EC 4.2.1.17
   3 Hydroxy 4Z decenoyl CoA ⇌ 2 trans 4 cis decadienoyl CoA + H2O  (cytosol)
   Genes: PP_2136 or PP_2217

27. 2 4 dienoyl CoA reductase, EC 1.3.1.34
   2 trans 4 cis decadienoyl CoA + H+ + NADPH → Trans-Dec-2-enoyl-CoA + NADP+  (cytosol)
   Genes: PP_2008

28. acyl CoA dehydrogenase 4 cis decenoyl CoA, EC 1.3.99.2
   4 cis decenoyl CoA + FAD ⇌ 2 trans 4 cis decadienoyl CoA + FADH2  (cytosol)
   Genes: PP_1893

29. fatty acid CoA ligase dodecanoate, EC 6.2.1.3
   ATP + CoA + Dodecanoate (n-C12:0) → AMP + Dodecanoyl-CoA (n-C12:0CoA) + Diphosphate  (cytosol)
   Genes: PP_4549 or PP_4550

30. fatty acid CoA ligase tetradecenoate, EC 6.2.1.3
   ATP + CoA + Tetradecenoate (n-C14:1) → AMP + Diphosphate + Tetradecenoyl-CoA (n-C14:1CoA)  (cytosol)
   Genes: PP_4549 or PP_4550

31. fatty acid CoA ligase octadecenoate transport via vectoral Co A coupling, EC 6.2.1.3
   ATP [cytosol] + CoA [cytosol] + H+ [compartment p] + Vaccenic acid [compartment p] → AMP [cytosol] + H+ [cytosol] + Diphosphate [cytosol] + Vaccenyl coenzyme A [cytosol]
   Genes: PP_4549 or PP_4550 or PP_2213

32. fatty acid CoA thioesterase vaccenic acic
   H2O + Vaccenyl coenzyme A → CoA + H+ + Vaccenic acid  (cytosol)
   Genes: PP_4762

33. fatty acid CoA ligase petroselenic acid transport via vectoral Co A coupling, EC 6.2.1.3
   ATP [cytosol] + CoA [cytosol] + H+ [compartment p] + Petroselaidic acid [compartment p] → AMP [cytosol] + H+ [cytosol] + Diphosphate [cytosol] + Petroselenic coenzyme A [cytosol]
   Genes: PP_4549 or PP_4550 or PP_2213

34. fatty acid CoA ligase linoleic acid transport via vectoral Co A coupling, EC 6.2.1.3
   ATP [cytosol] + CoA [cytosol] + H+ [compartment p] + Linoleic acid (all cis C18:2) n-6 [compartment p] → AMP [cytosol] + H+ [cytosol] + Linoleic coenzyme A [cytosol] + Diphosphate [cytosol]
   Genes: PP_4549 or PP_4550 or PP_2213

35. fatty acid CoA thioesterase linoleic acid, EC 3.1.2, 3.1.2.2
   H2O + Linoleic coenzyme A → CoA + H+ + Linoleic acid (all cis C18:2) n-6  (cytosol)
   Genes: PP_4762

36. fatty acid CoA ligase hexanoate, EC 6.2.1.3
   ATP + CoA + Hexanoate (n-C6:0) → AMP + Hexanoyl-CoA (n-C6:0CoA) + Diphosphate  (cytosol)
   Genes: PP_4549 or PP_4550

37. fatty acid CoA ligase heptanoate transport via vectoral Co A coupling, EC 6.2.1.3
   ATP [cytosol] + CoA [cytosol] + H+ [compartment p] + Heptanoate [compartment p] → AMP [cytosol] + H+ [cytosol] + Heptanoyl-COA [cytosol] + Diphosphate [cytosol]
   Genes: PP_2213 or PP_4549 or PP_4550

38. acyl CoA dehydrogenase heptanoyl CoA, EC 1.3.99.2
   FAD + Heptanoyl-COA ⇌ FADH2 + Hep 2 enoyl CoA  (cytosol)
   Genes: PP_1893

39. 3 hydroxyacyl CoA dehydratase 3 hydroxyheptanoyl CoA, EC 4.2.1.17
   H2O + Hep 2 enoyl CoA ⇌ 3 Hydroxyheptanoyl CoA  (cytosol)
   Genes: PP_2136 or PP_2217

40. 3 hydroxyacyl CoA dehydrogenase 3 oxoheptaryl CoA, EC 1.1.1.35
   3 Hydroxyheptanoyl CoA + NAD+ → 3 oxoheptanoyl CoA + H+ + NADH  (cytosol)
   Genes: PP_2136 or PP_2214

41. acetyl CoA C acyltransferase 3 oxoheptaryl CoA, EC 2.3.1.16
   3 oxoheptanoyl CoA + CoA → Acetyl-CoA + Pentanoyl-CoA  (cytosol)
   Genes: PP_2137 or PP_2215

42. fatty acid CoA thioesterase pentanoate
   H2O + Pentanoyl-CoA → CoA + H+ + Pentanoate  (cytosol)
   Genes: PP_4762

43. fatty acid CoA ligase pentanoate, EC 6.2.1.3
   ATP + CoA + Pentanoate → AMP + Diphosphate + Pentanoyl-CoA  (cytosol)
   Genes: PP_4549 or PP_4550

44. fatty acid CoA thioesterase heptanoate
   H2O + Heptanoyl-COA → CoA + H+ + Heptanoate  (cytosol)
   Genes: PP_4762

45. fatty acid CoA ligase heptanoate, EC 6.2.1.3
   ATP + CoA + Heptanoate → AMP + Heptanoyl-COA + Diphosphate  (cytosol)
   Genes: PP_4549 or PP_4550

46. fatty acid CoA ligase nonanoic acid transport via vectoral Co A coupling, EC 6.2.1.3
   ATP [cytosol] + CoA [cytosol] + H+ [compartment p] + Nonanoate [compartment p] → AMP [cytosol] + H+ [cytosol] + Nonanoyl CoA [cytosol] + Diphosphate [cytosol]
   Genes: PP_2213 or PP_4549 or PP_4550

47. acyl CoA dehydrogenase nonanoyl CoA, EC 1.3.99.2
   FAD + Nonanoyl CoA ⇌ FADH2 + Nona 2 enoyl CoA  (cytosol)
   Genes: PP_1893

48. 3 hydroxyacyl CoA dehydratase 3 hydroxynonanoyl CoA, EC 4.2.1.17
   H2O + Nona 2 enoyl CoA ⇌ 3 Hydroxynonanoyl CoA  (cytosol)
   Genes: PP_2217 or PP_2136

49. 3 hydroxyacyl CoA dehydrogenase 3 oxononaryl CoA, EC 1.1.1.35
   3 Hydroxynonanoyl CoA + NAD+ → 3 Oxononanoyl CoA + H+ + NADH  (cytosol)
   Genes: PP_2136 or PP_2214

50. acetyl CoA C acyltransferase 3 oxononaryl CoA, EC 2.3.1.16
   3 Oxononanoyl CoA + CoA → Acetyl-CoA + Heptanoyl-COA  (cytosol)
   Genes: PP_2137 or PP_2215

51. fatty acid CoA thioesterase nonanoate
   H2O + Nonanoyl CoA → CoA + H+ + Nonanoate  (cytosol)
   Genes: PP_4762

52. fatty acid CoA ligase nonanoic acid, EC 6.2.1.3
   ATP + CoA + Nonanoate → AMP + Nonanoyl CoA + Diphosphate  (cytosol)
   Genes: PP_4549 or PP_4550

53. fatty acid CoA ligase Phenyl decanoate transport via vectoral Co A coupling, EC 6.2.1.3
   ATP [cytosol] + CoA [cytosol] + H+ [compartment p] + 10 Phenyldecanoic acid [compartment p] → AMP [cytosol] + H+ [cytosol] + Phenyl Decanoyl CoA Phe C100CoA [cytosol] + Diphosphate [cytosol]
   Genes: PP_4549 or PP_4550 or PP_2213

54. acyl CoA dehydrogenase Phenyldecanoyl CoA, EC 1.3.99.2
   FAD + Phenyl Decanoyl CoA Phe C100CoA ⇌ FADH2 + Phenyl deca 2 enoyl CoA  (cytosol)
   Genes: PP_1893 or PP_0368

55. 3 hydroxyacyl CoA dehydratase 3 hydroxyphenyldecanoyl CoA, EC 4.2.1.17
   H2O + Phenyl deca 2 enoyl CoA ⇌ 3 Hydroxyphenyldecanoyl CoA  (cytosol)
   Genes: PP_2136 or PP_2217

56. 3 hydroxyacyl CoA dehydrogenase 3 oxophenydecanoyl CoA, EC 1.1.1.35
   3 Hydroxyphenyldecanoyl CoA + NAD+ → 3 Oxophenyldecanoyl CoA + H+ + NADH  (cytosol)
   Genes: PP_2136

57. acetyl CoA C acyltransferase 3 oxophenyldecanoyl CoA, EC 2.3.1.16
   3 Oxophenyldecanoyl CoA + CoA → Acetyl-CoA + Phenyl Octanoyl CoA Phe C80CoA  (cytosol)
   Genes: PP_2137

58. acyl CoA dehydrogenase Phenyloctanoyl CoA, EC 1.3.99.2
   FAD + Phenyl Octanoyl CoA Phe C80CoA ⇌ FADH2 + Phenyl octa 2 enoyl CoA  (cytosol)
   Genes: PP_1893 or PP_0368

59. 3 hydroxyacyl CoA dehydratase 3 hydroxyphenyloctanoyl CoA, EC 4.2.1.17
   H2O + Phenyl octa 2 enoyl CoA ⇌ 3 Hydroxyphenyloctanoyl CoA  (cytosol)
   Genes: PP_2217 or PP_2136

60. 3 hydroxyacyl CoA dehydrogenase 3 oxophenyoctanoyl CoA, EC 1.1.1.35
   3 Hydroxyphenyloctanoyl CoA + NAD+ → 3 Oxophenyloctanoyl CoA + H+ + NADH  (cytosol)
   Genes: PP_2136

61. acetyl CoA C acyltransferase 3 oxophenyloctanoyl CoA, EC 2.3.1.16
   3 Oxophenyloctanoyl CoA + CoA → Acetyl-CoA + Phenyl Hexanoyl CoA Phe C160CoA  (cytosol)
   Genes: PP_2137

62. acyl CoA dehydrogenase Phenylhexanoyl CoA, EC 1.3.99.2
   FAD + Phenyl Hexanoyl CoA Phe C160CoA ⇌ FADH2 + Phenyl hexa 2 enoyl CoA  (cytosol)
   Genes: PP_1893 or PP_0368

63. 3 hydroxyacyl CoA dehydratase 3 hydroxyphenylhexanoyl CoA, EC 4.2.1.17
   H2O + Phenyl hexa 2 enoyl CoA ⇌ 3 Hydroxyphenylhexanoyl CoA  (cytosol)
   Genes: PP_2217 or PP_2136

64. 3 hydroxyacyl CoA dehydrogenase 3 oxophenyhexanoyl CoA, EC 1.1.1.35
   3 Hydroxyphenylhexanoyl CoA + NAD+ → 3 Oxophenylhexanoyl CoA + H+ + NADH  (cytosol)
   Genes: PP_2136

65. acetyl CoA C acyltransferase 3 oxophenylhexanoyl CoA, EC 2.3.1.16
   3 Oxophenylhexanoyl CoA + CoA → Acetyl-CoA + 4 Phenyl butyryl CoA Phe C4CoA  (cytosol)
   Genes: PP_2137

66. acyl CoA dehydrogenase Phenylbutyryl CoA, EC 1.3.99.2
   FAD + 4 Phenyl butyryl CoA Phe C4CoA ⇌ FADH2 + 4 Phenyl but 2 enoyl CoA  (cytosol)
   Genes: PP_1893 or PP_0368

67. 3 hydroxyacyl CoA dehydratase 3 hydroxyphenylbutyryl CoA, EC 4.2.1.17
   H2O + 4 Phenyl but 2 enoyl CoA ⇌ 3 Hydroxyphenylbutanoyl CoA  (cytosol)
   Genes: PP_2217 or PP_2136

68. 3 hydroxyacyl CoA dehydrogenase 3 oxophenybutyryl CoA, EC 1.1.1.35
   3 Hydroxyphenylbutanoyl CoA + NAD+ → 3 Oxophenylbutanoyl CoA + H+ + NADH  (cytosol)
   Genes: PP_2136

69. acetyl CoA C acyltransferase 3 oxophenylbutyryl CoA, EC 2.3.1.16
   3 Oxophenylbutanoyl CoA + CoA → Acetyl-CoA + Phenylacetyl-CoA  (cytosol)
   Genes: PP_2137

70. fatty acid CoA ligase Phenyl pentanoate transport via vectoral Co A coupling, EC 6.2.1.3
   ATP [cytosol] + CoA [cytosol] + H+ [compartment p] + 5 phenylvaleric acid [compartment p] → AMP [cytosol] + H+ [cytosol] + Diphosphate [cytosol] + Phenyl Pentanoyl CoA Phe C50CoA [cytosol]
   Genes: PP_4549 or PP_4550 or PP_2213

71. acyl CoA dehydrogenase Phenylpentanoyl CoA, EC 1.3.99.2
   FAD + Phenyl Pentanoyl CoA Phe C50CoA ⇌ FADH2 + Phenyl pent 2 enoyl CoA  (cytosol)
   Genes: PP_1893 or PP_0368

72. 3 hydroxyacyl CoA dehydratase 3 hydroxyphenylpentanoyl CoA, EC 4.2.1.17
   H2O + Phenyl pent 2 enoyl CoA ⇌ 3 Hydroxyphenylpentanoyl CoA  (cytosol)
   Genes: PP_2136 or PP_2217

73. 3 hydroxyacyl CoA dehydrogenase 3 oxophenypentanoyl CoA, EC 1.1.1.35
   3 Hydroxyphenylpentanoyl CoA + NAD+ → 3 Oxophenylpentanoyl CoA + H+ + NADH  (cytosol)
   Genes: PP_2136

74. acetyl CoA C acyltransferase 3 oxophenylpentaoyl CoA, EC 2.3.1.16
   3 Oxophenylpentanoyl CoA + CoA → Acetyl-CoA + 3 Phenyl propionyl CoA Phe C30 CoA  (cytosol)
   Genes: PP_2137

75. acyl CoA dehydrogenase Phenylpropionyl CoA, EC 1.3.99.2
   FAD + 3 Phenyl propionyl CoA Phe C30 CoA ⇌ Cinnamoyl CoA + FADH2  (cytosol)
   Genes: PP_1893 or PP_0368

76. Cinnamoyl CoA Hydrolase
   Cinnamoyl CoA + H2O → Trans-Cinnamate + CoA + H+  (cytosol)

77. fatty acid CoA ligase Phenyl hexanoate transport via vectoral Co A coupling, EC 6.2.1.3
   ATP [cytosol] + CoA [cytosol] + H+ [compartment p] + 6 Phenylhexanoic acid [compartment p] → AMP [cytosol] + H+ [cytosol] + Phenyl Hexanoyl CoA Phe C160CoA [cytosol] + Diphosphate [cytosol]
   Genes: PP_4549 or PP_4550 or PP_2213

78. fatty acid CoA ligase Phenyl heptanoate transport via vectoral Co A coupling, EC 6.2.1.3
   ATP [cytosol] + CoA [cytosol] + H+ [compartment p] + 7 Phenylheptanoic acid [compartment p] → AMP [cytosol] + H+ [cytosol] + Phenyl Heptanoyl CoA Phe C70CoA [cytosol] + Diphosphate [cytosol]
   Genes: PP_4549 or PP_4550 or PP_2213

79. acyl CoA dehydrogenase Phenylheptanoyl CoA, EC 1.3.99.2
   FAD + Phenyl Heptanoyl CoA Phe C70CoA ⇌ FADH2 + Phenyl hepta 2 enoyl CoA  (cytosol)
   Genes: PP_1893 or PP_0368

80. 3 hydroxyacyl CoA dehydratase 3 hydroxyphenylheptanoyl CoA, EC 4.2.1.17
   H2O + Phenyl hepta 2 enoyl CoA ⇌ 3 Hydroxyphenylheptanoyl CoA  (cytosol)
   Genes: PP_2136 or PP_2217

81. 3 hydroxyacyl CoA dehydrogenase 3 oxophenyheptanoyl CoA, EC 1.1.1.35
   3 Hydroxyphenylheptanoyl CoA + NAD+ → 3 Oxophenylheptanoyl CoA + H+ + NADH  (cytosol)
   Genes: PP_2136

82. acetyl CoA C acyltransferase 3 oxophenylheptanoyl CoA, EC 2.3.1.16
   3 Oxophenylheptanoyl CoA + CoA → Acetyl-CoA + Phenyl Pentanoyl CoA Phe C50CoA  (cytosol)
   Genes: PP_2137

83. fatty acid CoA ligase Phenyl octanoate transport via vectoral Co A coupling, EC 6.2.1.3
   ATP [cytosol] + CoA [cytosol] + H+ [compartment p] + 8 Phenyloctanoic acid [compartment p] → AMP [cytosol] + H+ [cytosol] + Phenyl Octanoyl CoA Phe C80CoA [cytosol] + Diphosphate [cytosol]
   Genes: PP_4549 or PP_4550 or PP_2213

84. fatty acid CoA ligase Phenyl nonanoate transport via vectoral Co A coupling, EC 6.2.1.3
   ATP [cytosol] + CoA [cytosol] + H+ [compartment p] + 9 Phenylnonanoic acid [compartment p] → AMP [cytosol] + H+ [cytosol] + Phenyl nonanoyl CoA Phe C90CoA [cytosol] + Diphosphate [cytosol]
   Genes: PP_4549 or PP_4550 or PP_2213

85. acyl CoA dehydrogenase Phenylnonanoyl CoA, EC 1.3.99.2
   FAD + Phenyl nonanoyl CoA Phe C90CoA ⇌ FADH2 + Phenyl nona 2 enoyl CoA  (cytosol)
   Genes: PP_1893 or PP_0368

86. 3 hydroxyacyl CoA dehydratase 3 hydroxyphenylnonanoyl CoA, EC 4.2.1.17
   H2O + Phenyl nona 2 enoyl CoA ⇌ 3 Hydroxyphenylnonanoyl CoA  (cytosol)
   Genes: PP_2217 or PP_2136

87. 3 hydroxyacyl CoA dehydrogenase 3 oxophenynonanoyl CoA, EC 1.1.1.35
   3 Hydroxyphenylnonanoyl CoA + NAD+ → 3 Oxophenylnonanoyl CoA + H+ + NADH  (cytosol)
   Genes: PP_2136

88. acetyl CoA C acyltransferase 3 oxophenylnonanoyl CoA, EC 2.3.1.16
   3 Oxophenylnonanoyl CoA + CoA → Acetyl-CoA + Phenyl Heptanoyl CoA Phe C70CoA  (cytosol)
   Genes: PP_2137

89. fatty acid CoA ligase 6 acetylthiohexanoate transport via vectoral Co A coupling, EC 6.2.1.3
   6 acetylthiohexanoic acid [compartment p] + ATP [cytosol] + CoA [cytosol] + H+ [compartment p] → 6 Acetylthiohexanoyl CoA [cytosol] + AMP [cytosol] + H+ [cytosol] + Diphosphate [cytosol]
   Genes: PP_4549 or PP_4550 or PP_2213

90. acyl CoA dehydrogenase 6 acetylthiohexanoyl CoA, EC 1.3.99.2
   6 Acetylthiohexanoyl CoA + FAD ⇌ 6 acetylthiohex 2 enoyl CoA + FADH2  (cytosol)
   Genes: PP_1893

91. 3 hydroxyacyl CoA dehydratase 3 hydroxy 6 acetylthiohexanoyl CoA, EC 4.2.1.17
   6 acetylthiohex 2 enoyl CoA + H2O ⇌ 3 Hydroxy 6 acetylthiohexanoyl CoA  (cytosol)
   Genes: PP_2217 or PP_2136

92. 3 hydroxyacyl CoA dehydrogenase 3 oxo 6acetylthiohexanoyl CoA, EC 1.1.1.35
   3 Hydroxy 6 acetylthiohexanoyl CoA + NAD+ → 3 Oxo 6 acetylthiohexanoyl CoA + H+ + NADH  (cytosol)
   Genes: PP_2136 or PP_2214

93. acetyl CoA C acyltransferase 3 oxo 6 acetylthiohexanoyl CoA, EC 2.3.1.16
   3 Oxo 6 acetylthiohexanoyl CoA + CoA → 4 Acetylthiobutanoyl CoA + Acetyl-CoA  (cytosol)
   Genes: PP_2215 or PP_2137

94. acyl CoA dehydrogenase 4 acetylthiobutanoyl CoA, EC 1.3.99.2
   4 Acetylthiobutanoyl CoA + FAD ⇌ 4 acetylthiobut 2 enoyl CoA + FADH2  (cytosol)
   Genes: PP_1893

95. 3 hydroxyacyl CoA dehydratase 3 hydroxy 4 acetylthiobutanoyl CoA, EC 4.2.1.17
   4 acetylthiobut 2 enoyl CoA + H2O ⇌ 3 Hydroxy 4 acetylthiobutanyl CoA  (cytosol)
   Genes: PP_2136 or PP_2217

96. 3 hydroxyacyl CoA dehydrogenase 3 oxo 11Z octadecenyl CoA, EC 1.1.1.35
   3 hydroxy 11Z octadecenyl CoA + NAD+ → 3 oxo 11Z octadecenyl CoA + H+ + NADH  (cytosol)
   Genes: PP_2214 or PP_2136

97. acetyl CoA C acyltransferase cis hexadec 9 enoyl CoA, EC 2.3.1.16
   3 oxo 11Z octadecenyl CoA + CoA → Acetyl-CoA + Hexadecenoyl-CoA (n-C16:1CoA)  (cytosol)
   Genes: PP_2137 or PP_2215

98. 3 hydroxyacyl CoA dehydrogenase 3 oxo 9Z hexadecenyl CoA, EC 1.1.1.35
   S 3 hydroxy 9Z hexadecenyl CoA + NAD+ → 3 oxo 9Z hexadecenyl CoA + H+ + NADH  (cytosol)
   Genes: PP_2214 or PP_2136

99. acetyl CoA C acyltransferase cis tetradec 7 enoyl CoA, EC 2.3.1.16
   3 oxo 9Z hexadecenyl CoA + CoA → Acetyl-CoA + Tetradecenoyl-CoA (n-C14:1CoA)  (cytosol)
   Genes: PP_2137 or PP_2215

100. 3 hydroxyacyl CoA dehydrogenase 3 oxo 7Z tetradecenyl CoA, EC 1.1.1.35
   S 3 hydroxy 7Z tetradecenyl CoA + NAD+ → 3 oxo 7Z tetradecenyl CoA + H+ + NADH  (cytosol)
   Genes: PP_2214 or PP_2136

101. acetyl CoA C acyltransferase cis dodedec 5 enoyl CoA C121d5, EC 2.3.1.16
   3 oxo 7Z tetradecenyl CoA + CoA → Acetyl-CoA + Cis dodedec 5 enoyl CoA  (cytosol)
   Genes: PP_2137 or PP_2215

102. 3 hydroxyacyl CoA dehydrogenase 3 oxo 5Z dodedecenyl CoA, EC 1.1.1.35
   S 3 hydroxy 5Z dodedecenyl CoA + NAD+ → 3 oxo 5Z dodedecenyl CoA + H+ + NADH  (cytosol)
   Genes: PP_2214 or PP_2136

103. acetyl CoA C acyltransferase cis dec 3 enoyl CoA C101d3, EC 2.3.1.16
   3 oxo 5Z dodedecenyl CoA + CoA → Acetyl-CoA + 1-decanoyl-CoA  (cytosol)
   Genes: PP_2215 or PP_2137

104. decenyl coa cis trans isomerization cis dec 3 enoyl CoA, EC 5.3.3.8
   1-decanoyl-CoA → Trans-Dec-2-enoyl-CoA  (cytosol)
   Genes: PP_2136

105. 3 hydroxyacyl CoA dehydrogenase 3 oxo 9Z octadecenyl CoA, EC 1.1.1.35
   S 3 hydroxy 9Z octadecenyl CoA + NAD+ → 3 oxo 9Z octadecenyl CoA + H+ + NADH  (cytosol)
   Genes: PP_2214 or PP_2136

106. acetyl CoA C acyltransferase cis hexadec 7 enoyl CoA, EC 2.3.1.16
   3 oxo 9Z octadecenyl CoA + CoA → Acetyl-CoA + Cis hexadec 7 enoyl CoA  (cytosol)
   Genes: PP_2137 or PP_2215

107. 3 hydroxyacyl CoA dehydrogenase 3 oxo 7Z hexadecenyl CoA, EC 1.1.1.35
   S 3 hydroxy 7Z hexadecenyl CoA + NAD+ → 3 oxo 7Z hexadecenyl CoA + H+ + NADH  (cytosol)
   Genes: PP_2214 or PP_2136

108. acetyl CoA C acyltransferase cis tetradec 5 enoyl CoA, EC 2.3.1.16
   3 oxo 7Z hexadecenyl CoA + CoA → Acetyl-CoA + Cis tetradec 5 enoyl CoATetradecenoyl CoA n C141d5CoA  (cytosol)
   Genes: PP_2137 or PP_2215

109. 3 hydroxyacyl CoA dehydrogenase 3 oxo 5Z tetradecenyl CoA, EC 1.1.1.35
   3-hydroxy-(5Z)-dodecenoyl-CoA + NAD+ → 3 oxo 5Z tetradecenyl CoA + H+ + NADH  (cytosol)
   Genes: PP_2214 or PP_2136

110. acetyl CoA C acyltransferase cis dodedec 3 enoyl CoA C121d3, EC 2.3.1.16
   3 oxo 5Z tetradecenyl CoA + CoA → Acetyl-CoA + Cis dodedec 3 enoyl CoAdodedecenoyl CoA n C121d3CoA  (cytosol)
   Genes: PP_2137 or PP_2215

111. dodecenyl coa cis trans isomerization cis dodec 3 enoyl CoA, EC 5.3.3.8
   Cis dodedec 3 enoyl CoAdodedecenoyl CoA n C121d3CoA → Trans-Dodec-2-enoyl-CoA  (cytosol)
   Genes: PP_2136

112. 3 hydroxyacyl CoA dehydrogenase 3 oxo 6Z octadecenyl CoA, EC 1.1.1.35
   S 3 hydroxy 6Z octadecenyl CoA + NAD+ → 3 oxo 6Z octadecenyl CoA + H+ + NADH  (cytosol)
   Genes: PP_2214 or PP_2136

113. acetyl CoA C acyltransferase cis hexadec 4 enoyl CoA, EC 2.3.1.16
   3 oxo 6Z octadecenyl CoA + CoA → Acetyl-CoA + Cis hexadec 4 enoyl CoA  (cytosol)
   Genes: PP_2137 or PP_2215

114. 3 hydroxyacyl CoA dehydrogenase 3 oxo 4Z hexadecenyl CoA, EC 1.1.1.35
   S 3 hydroxy 4Z hexadecenyl CoA + NAD+ → 3 oxo 4Z hexadecenyl CoA + H+ + NADH  (cytosol)
   Genes: PP_2214 or PP_2136

115. acetyl CoA C acyltransferase cis tetradec 2 enoyl CoA, EC 2.3.1.16
   3 oxo 4Z hexadecenyl CoA + CoA → Acetyl-CoA + Cis tetradec 2 enoyl CoATetradecenoyl CoA n C141 2Z CoA  (cytosol)
   Genes: PP_2137 or PP_2215

116. cis trans enoyl CoA isomerase cis tetradec 2 enoyl CoA
   Cis tetradec 2 enoyl CoATetradecenoyl CoA n C141 2Z CoA ⇌ Trans-Tetradec-2-enoyl-CoA  (cytosol)

117. 3 hydroxyacyl CoA dehydrogenase 3 oxo 9Z 12Z octadec dienyl CoA, EC 1.1.1.35
   S 3 hydroxy 9Z 12Z octadecedienyl CoA + NAD+ → 3 oxo 9Z 12Z octadec dienyl CoA + H+ + NADH  (cytosol)
   Genes: PP_2214 or PP_2136

118. acetyl CoA C acyltransferase cis cis hexadec 7 10 dienoyl CoA, EC 2.3.1.16
   3 oxo 9Z 12Z octadec dienyl CoA + CoA → Acetyl-CoA + Cis cis hexadec 7 10 dienoyl CoA  (cytosol)
   Genes: PP_2137 or PP_2215

119. 3 hydroxyacyl CoA dehydrogenase 3 oxo 7Z 10Z hexadec dienyl CoA, EC 1.1.1.35
   3-hydroxy-(7Z,10Z)-hexadecadienoyl-CoA + NAD+ → 3-oxo-(7Z,10Z)-hexadecadienoyl-CoA + H+ + NADH  (cytosol)
   Genes: PP_2214 or PP_2136

120. acetyl CoA C acyltransferase cis cis tetradec 5 8 dienoyl CoA, EC 2.3.1.16
   3-oxo-(7Z,10Z)-hexadecadienoyl-CoA + CoA → Acetyl-CoA + Cis cis tetradec 5 8 dienoyl CoA  (cytosol)
   Genes: PP_2137 or PP_2215

121. 3 hydroxyacyl CoA dehydrogenase 3 oxo 5Z 8Z tetradec dienyl CoA, EC 1.1.1.35
   S 3 hydroxy 5Z 8Z tetradecedienyl CoA + NAD+ → 3 oxo 5Z 8Z tetradec dienyl CoA + H+ + NADH  (cytosol)
   Genes: PP_2214 or PP_2136

122. acetyl CoA C acyltransferase cis cis dodedec 3 6 dienoyl CoA, EC 2.3.1.16
   3 oxo 5Z 8Z tetradec dienyl CoA + CoA → Acetyl-CoA + Cis cis dodedec 3 6 dienoyl CoA  (cytosol)
   Genes: PP_2137 or PP_2215

123. cis trans isomerization cis trans isomerization 3Z 6Z dodec dienoyl CoA, EC 5.3.3.8
   Cis cis dodedec 3 6 dienoyl CoA → Trans cis dodedec 2 6 dienoyl CoA  (cytosol)
   Genes: PP_2136

124. 3 hydroxyacyl CoA dehydrogenase 3 oxo 6Z dodedecenyl CoA, EC 1.1.1.35
   S 3 hydroxy 6Z dodedecenyl CoA + NAD+ → 3 oxo 6Z dodedecenyl CoA + H+ + NADH  (cytosol)
   Genes: PP_2214 or PP_2136

125. acetyl CoA C acyltransferase 4 cis decenoyl CoA, EC 2.3.1.16
   3 oxo 6Z dodedecenyl CoA + CoA → Acetyl-CoA + 4 cis decenoyl CoA  (cytosol)
   Genes: PP_2137 or PP_2215

126. 3 hydroxyacyl CoA dehydrogenase 3 oxo 4Z decenyl CoA, EC 1.1.1.35
   3 Hydroxy 4Z decenoyl CoA + NAD+ → 3 oxo 4Z decenoyl CoA + H+ + NADH  (cytosol)
   Genes: PP_2214 or PP_2136

127. triacylglycerol lipase extracellular hexadecanoate, EC 3.1.1.23
   H2O + Triacylglycerol hexadecanoate → 1,2-Diacyl-sn-glycerol (dihexadecanoyl, n-C16:0) + H+ + Hexadecanoate (n-C16:0)  (extracellular space)
   Genes: PP_4854

128. Diacyl sn glycerol lipase extracellular hexadecanoate, EC 3.1.1.3
   1,2-Diacyl-sn-glycerol (dihexadecanoyl, n-C16:0) + H2O → 1 Acyl sn glycerol hexadecanoate + H+ + Hexadecanoate (n-C16:0)  (extracellular space)
   Genes: PP_4854

129. acylglycerol lipase extracellular hexadecanoate, EC 3.1.1.23
   1 Acyl sn glycerol hexadecanoate + H2O → Glycerol + H+ + Hexadecanoate (n-C16:0)  (extracellular space)
   Genes: PP_4854

130. triacylglycerol lipase extracellular octadecanoate, EC 3.1.1.23
   H2O + Triacylglycerol octadecanoate → 1,2-Diacyl-sn-glycerol (dioctadecanoyl, n-C18:0) + H+ + Octadecanoate (n-C18:0)  (extracellular space)
   Genes: PP_4854

131. Diacyl sn glycerol lipase extracellular octadecanoate, EC 3.1.1.3
   1,2-Diacyl-sn-glycerol (dioctadecanoyl, n-C18:0) + H2O → 1 Acyl sn glycerol octadecanoate + H+ + Octadecanoate (n-C18:0)  (extracellular space)
   Genes: PP_4854

132. acylglycerol lipase extracellular octadecanoate, EC 3.1.1.23
   1 Acyl sn glycerol octadecanoate + H2O → Glycerol + H+ + Octadecanoate (n-C18:0)  (extracellular space)
   Genes: PP_4854

133. triacylglycerol lipase extracellular nC181d9, EC 3.1.1.23
   H2O + Triacylglycerol nC181d9 → 1 2 Diacyl sn glycerol nC181d9 + H+ + Octadecenoate (n-C18:1)  (extracellular space)
   Genes: PP_4854

134. Diacyl sn glycerol lipase extracellular nC181d9, EC 3.1.1.3
   1 2 Diacyl sn glycerol nC181d9 + H2O → 1 Acyl sn glycerol nC181d9 + H+ + Octadecenoate (n-C18:1)  (extracellular space)
   Genes: PP_4854

135. acylglycerol lipase extracellular nC181d9, EC 3.1.1.23
   1 Acyl sn glycerol nC181d9 + H2O → Glycerol + H+ + Octadecenoate (n-C18:1)  (extracellular space)
   Genes: PP_4854

136. triacylglycerol lipase extracellular nC181d9d12, EC 3.1.1.23
   H2O + Triacylglycerol nC182d9d12 → 1 2 Diacyl sn glycerol nC182d9d12 + H+ + Linoleic acid (all cis C18:2) n-6  (extracellular space)
   Genes: PP_4854

137. Diacyl sn glycerol lipase extracellular nC181d9d12, EC 3.1.1.3
   1 2 Diacyl sn glycerol nC182d9d12 + H2O → 1 Acyl sn glycerol nC182d9d12 + H+ + Linoleic acid (all cis C18:2) n-6  (extracellular space)
   Genes: PP_4854

138. acylglycerol lipase extracellular nC181d9d12, EC 3.1.1.23
   1 Acyl sn glycerol nC182d9d12 + H2O → Glycerol + H+ + Linoleic acid (all cis C18:2) n-6  (extracellular space)
   Genes: PP_4854

139. 3R_3_Hydroxypentanoyl_CoA reductase
   3-Hydroxypentoyl-CoA + NADP+ → 3 Oxopentanoyl CoA + H+ + NADPH  (cytosol)
   Genes: PP_2136

140. 3_Oxopentanoyl_CoA thiolase
   3 Oxopentanoyl CoA + CoA → Acetyl-CoA + Propanoyl-CoA  (cytosol)
   Genes: PP_2137